One subsystem of AGORA2 Enterococcus faecalis 2630V05, a genome-scale metabolic model of Enterococcus faecalis 2630V05, version 2.01: 3 reactions and 3 genes.

reaction | equation | compartment | EC | gene rule | PMID
Superoxide Dismutase | 2 H+ + 2 superoxide → Hydrogen peroxide + O2 | cytosol | 1.15.1.1 | Q9M_RS12010 | -
hydrogen peroxide reductase (thioredoxin) | Hydrogen peroxide + Reduced thioredoxin → 2 H2O + Oxidized thioredoxin | cytosol | 1.11.1.7 | Q9M_RS05560 | -
Hydrogen-Peroxide:Hydrogen-Peroxide Oxidoreductase Ec:1.11.1.6 | 2 Hydrogen peroxide → 2 H2O + O2 | cytosol | 1.11.1.6 | Q9M_RS06160 | -

Subsystem: ROS detoxification